KB1 (AGStecher/OMM12-Resource): citrate degradation
Organism: Enterococcus faecalis
3 reactions and 2 genes.

- H+ + O2 + NADH + phenazine-1-carboxylic acid ⇌ H2O + CO2 + NAD + 1-hydroxyphenazine in the cytosol. 1-hydroxyphenazine synthase (EC 2.8.3.10), encoded by QQR13379_1 and QQR13380_1. KEGG R11578; MetaNetX MNXR114870.
- (3S)-Citryl-CoA ⇌ H+ + Acetyl-CoA + Oxaloacetate in the cytosol. (3S)-citryl-CoA oxaloacetate-lyase (acetyl-CoA-forming) (EC 4.1.3.34), encoded by QQR13379_1 and QQR13380_1. KEGG R00354; MetaNetX MNXR106488.
- H+ + Acetyl-CoA + Citrate → Acetate + (3S)-Citryl-CoA in the cytosol. Acetyl-CoA:citrate CoA-transferase (EC 2.8.3.10), encoded by QQR13379_1 and QQR13380_1. KEGG R01323; MetaNetX MNXR106925.

Genes: QQR13379_1, QQR13380_1